AGORA 1.03 Enterococcus faecalis TX0104: Glutamate metabolism
Organism: Enterococcus faecalis TX0104
6 reactions and 5 genes.

reaction | equation | compartment | EC | gene rule | PMID
glutamate racemase | D-Glutamate ⇌ L-glutamate(1-) | cytosol | 5.1.1.3 | 491074.3.peg.500 | -
Glutamine Synthetase | ATP + L-glutamate(1-) + Ammonium → ADP + L-glutamine + H+ + phosphate | cytosol | 6.3.1.2 | 491074.3.peg.2540 | -
L-Glutamate:NADP+ oxidoreductase (transaminating) | 2 L-glutamate(1-) + NADP+ ⇌ 2-Oxoglutarate + L-glutamine + H+ + NADPH | cytosol | - | 491074.3.peg.856 or 491074.3.peg.875 | -
glutamate dehydrogenase (NADP) | L-glutamate(1-) + H2O + NADP+ ⇌ 2-Oxoglutarate + H+ + NADPH + Ammonium | cytosol | 1.4.1.13, 1.4.1.3, 1.4.1.4 | 491074.3.peg.111 | -
glutamate synthase (NADPH) | 2-Oxoglutarate + L-glutamine + H+ + NADPH → 2 L-glutamate(1-) + NADP+ | cytosol | 1.4.1.13 | 491074.3.peg.856 or 491074.3.peg.875 | -
1-pyrroline-5-carboxylate dehydrogenase | 1-Pyrroline-5-carboxylate + 2 H2O + NAD+ → L-glutamate(1-) + H+ + NADH | cytosol | 1.2.1.88, 1.5.1.12 | - | -

Genes: 491074.3.peg.2540, 491074.3.peg.111, 491074.3.peg.856, 491074.3.peg.875, 491074.3.peg.500